A KEGG organism pathway
Organism: Vibrio parahaemolyticus O1:K33 CDC_K4557 (Prokaryotes > Bacteria > other Gammaproteobacteria > Vibrio)
Derived from the reference map by orthology, which does not show that the pathway is active here.

[Reaction sequence 1 (genes listed for only part of it)]
1) Palmitoyl-CoA => trans-Hexadec-2-enoyl-CoA. Palmitoyl-CoA + FAD <=> trans-Hexadec-2-enoyl-CoA + FADH2 (R01279, EC 1.3.99.-). Catalysed by acyl-CoA dehydrogenase: fadE (M636_10480), M636_15650.
2) trans-Hexadec-2-enoyl-CoA <=> (S)-3-Hydroxyhexadecanoyl-CoA. (S)-3-Hydroxyhexadecanoyl-CoA <=> trans-Hexadec-2-enoyl-CoA + H2O (R04738, EC 4.2.1.17). Catalysed by 3-hydroxyacyl-CoA dehydrogenase / enoyl-CoA hydratase / 3-hydroxybutyryl-CoA epimerase: fadJ (M636_10885); 3-hydroxyacyl-CoA dehydrogenase / enoyl-CoA hydratase / 3-hydroxybutyryl-CoA epimerase / enoyl-CoA isomerase: fadB (M636_21700).
3) (S)-3-Hydroxyhexadecanoyl-CoA <=> 3-Oxopalmitoyl-CoA. (S)-3-Hydroxyhexadecanoyl-CoA + NAD+ <=> 3-Oxopalmitoyl-CoA + NADH + H+ (R04737, EC 1.1.1.35). Catalysed by 3-hydroxyacyl-CoA dehydrogenase / enoyl-CoA hydratase / 3-hydroxybutyryl-CoA epimerase: fadJ; 3-hydroxyacyl-CoA dehydrogenase / enoyl-CoA hydratase / 3-hydroxybutyryl-CoA epimerase / enoyl-CoA isomerase: fadB.
4) 3-Oxopalmitoyl-CoA <=> Tetradecanoyl-CoA + Acetyl-CoA. Tetradecanoyl-CoA + Acetyl-CoA <=> CoA + 3-Oxopalmitoyl-CoA (R03991, EC 2.3.1.16). Catalysed by acetyl-CoA acyltransferase: fadI (M636_10880), fadA (M636_21705).
5) Tetradecanoyl-CoA => trans-Tetradec-2-enoyl-CoA. Tetradecanoyl-CoA + FAD <=> trans-Tetradec-2-enoyl-CoA + FADH2 (R03990, EC 1.3.99.-). Catalysed by acyl-CoA dehydrogenase: fadE, M636_15650.
6) trans-Tetradec-2-enoyl-CoA <=> (S)-3-Hydroxytetradecanoyl-CoA. (S)-3-Hydroxytetradecanoyl-CoA <=> trans-Tetradec-2-enoyl-CoA + H2O (R04740, EC 4.2.1.17). Catalysed by 3-hydroxyacyl-CoA dehydrogenase / enoyl-CoA hydratase / 3-hydroxybutyryl-CoA epimerase: fadJ; 3-hydroxyacyl-CoA dehydrogenase / enoyl-CoA hydratase / 3-hydroxybutyryl-CoA epimerase / enoyl-CoA isomerase: fadB.
7) (S)-3-Hydroxytetradecanoyl-CoA <=> 3-Oxotetradecanoyl-CoA. (S)-3-Hydroxytetradecanoyl-CoA + NAD+ <=> 3-Oxotetradecanoyl-CoA + NADH (R04739, EC 1.1.1.35). Catalysed by 3-hydroxyacyl-CoA dehydrogenase / enoyl-CoA hydratase / 3-hydroxybutyryl-CoA epimerase: fadJ; 3-hydroxyacyl-CoA dehydrogenase / enoyl-CoA hydratase / 3-hydroxybutyryl-CoA epimerase / enoyl-CoA isomerase: fadB.
8) 3-Oxotetradecanoyl-CoA <=> Lauroyl-CoA + Acetyl-CoA. Lauroyl-CoA + Acetyl-CoA <=> CoA + 3-Oxotetradecanoyl-CoA (R03858, EC 2.3.1.16). Catalysed by acetyl-CoA acyltransferase: fadI, fadA.
9) Lauroyl-CoA => 2-trans-Dodecenoyl-CoA. Lauroyl-CoA + FAD <=> 2-trans-Dodecenoyl-CoA + FADH2 (R03857, EC 1.3.99.-). Catalysed by acyl-CoA dehydrogenase: fadE, M636_15650.
10) 2-trans-Dodecenoyl-CoA <=> (S)-3-Hydroxydodecanoyl-CoA. (S)-3-Hydroxydodecanoyl-CoA <=> 2-trans-Dodecenoyl-CoA + H2O (R04170, EC 4.2.1.17). Catalysed by 3-hydroxyacyl-CoA dehydrogenase / enoyl-CoA hydratase / 3-hydroxybutyryl-CoA epimerase: fadJ; 3-hydroxyacyl-CoA dehydrogenase / enoyl-CoA hydratase / 3-hydroxybutyryl-CoA epimerase / enoyl-CoA isomerase: fadB.
11) (S)-3-Hydroxydodecanoyl-CoA <=> 3-Oxododecanoyl-CoA. (S)-3-Hydroxydodecanoyl-CoA + NAD+ <=> 3-Oxododecanoyl-CoA + NADH + H+ (R04741, EC 1.1.1.35). Catalysed by 3-hydroxyacyl-CoA dehydrogenase / enoyl-CoA hydratase / 3-hydroxybutyryl-CoA epimerase: fadJ; 3-hydroxyacyl-CoA dehydrogenase / enoyl-CoA hydratase / 3-hydroxybutyryl-CoA epimerase / enoyl-CoA isomerase: fadB.
12) 3-Oxododecanoyl-CoA <=> Decanoyl-CoA + Acetyl-CoA. Decanoyl-CoA + Acetyl-CoA <=> CoA + 3-Oxododecanoyl-CoA (R04742, EC 2.3.1.16). Catalysed by acetyl-CoA acyltransferase: fadI, fadA.
13) Decanoyl-CoA => trans-Dec-2-enoyl-CoA. Decanoyl-CoA + FAD <=> trans-Dec-2-enoyl-CoA + FADH2 (R04754, EC 1.3.99.-). Catalysed by acyl-CoA dehydrogenase: fadE, M636_15650.
14) trans-Dec-2-enoyl-CoA <=> (S)-Hydroxydecanoyl-CoA. (S)-Hydroxydecanoyl-CoA <=> trans-Dec-2-enoyl-CoA + H2O (R04744, EC 4.2.1.17). Catalysed by 3-hydroxyacyl-CoA dehydrogenase / enoyl-CoA hydratase / 3-hydroxybutyryl-CoA epimerase: fadJ; 3-hydroxyacyl-CoA dehydrogenase / enoyl-CoA hydratase / 3-hydroxybutyryl-CoA epimerase / enoyl-CoA isomerase: fadB.
15) (S)-Hydroxydecanoyl-CoA <=> 3-Oxodecanoyl-CoA. Reaction R04743. No gene is listed for this step.
16) 3-Oxodecanoyl-CoA <=> Octanoyl-CoA + Acetyl-CoA. Octanoyl-CoA + Acetyl-CoA <=> CoA + 3-Oxodecanoyl-CoA (R03778, EC 2.3.1.16). Catalysed by acetyl-CoA acyltransferase: fadI, fadA.
17) Octanoyl-CoA => trans-Oct-2-enoyl-CoA. Octanoyl-CoA + FAD <=> trans-Oct-2-enoyl-CoA + FADH2 (R03777, EC 1.3.99.-). Catalysed by acyl-CoA dehydrogenase: fadE, M636_15650.
18) trans-Oct-2-enoyl-CoA <=> (S)-3-Hydroxyoctanoyl-CoA. (S)-3-Hydroxyoctanoyl-CoA <=> trans-Oct-2-enoyl-CoA + H2O (R04746, EC 4.2.1.17). Catalysed by 3-hydroxyacyl-CoA dehydrogenase / enoyl-CoA hydratase / 3-hydroxybutyryl-CoA epimerase: fadJ; 3-hydroxyacyl-CoA dehydrogenase / enoyl-CoA hydratase / 3-hydroxybutyryl-CoA epimerase / enoyl-CoA isomerase: fadB.
19) (S)-3-Hydroxyoctanoyl-CoA <=> 3-Oxooctanoyl-CoA. (S)-3-Hydroxyoctanoyl-CoA + NAD+ <=> 3-Oxooctanoyl-CoA + NADH + H+ (R04745, EC 1.1.1.35). Catalysed by 3-hydroxyacyl-CoA dehydrogenase / enoyl-CoA hydratase / 3-hydroxybutyryl-CoA epimerase: fadJ; 3-hydroxyacyl-CoA dehydrogenase / enoyl-CoA hydratase / 3-hydroxybutyryl-CoA epimerase / enoyl-CoA isomerase: fadB.
20) 3-Oxooctanoyl-CoA <=> Hexanoyl-CoA + Acetyl-CoA. Hexanoyl-CoA + Acetyl-CoA <=> CoA + 3-Oxooctanoyl-CoA (R04747, EC 2.3.1.16). Catalysed by acetyl-CoA acyltransferase: fadI, fadA.
21) Hexanoyl-CoA => trans-Hex-2-enoyl-CoA. Hexanoyl-CoA + FAD <=> trans-Hex-2-enoyl-CoA + FADH2 (R04751, EC 1.3.99.-). Catalysed by acyl-CoA dehydrogenase: fadE, M636_15650.
22) trans-Hex-2-enoyl-CoA <=> (S)-Hydroxyhexanoyl-CoA. (S)-Hydroxyhexanoyl-CoA <=> trans-Hex-2-enoyl-CoA + H2O (R04749, EC 4.2.1.17). Catalysed by 3-hydroxyacyl-CoA dehydrogenase / enoyl-CoA hydratase / 3-hydroxybutyryl-CoA epimerase: fadJ; 3-hydroxyacyl-CoA dehydrogenase / enoyl-CoA hydratase / 3-hydroxybutyryl-CoA epimerase / enoyl-CoA isomerase: fadB.
23) (S)-Hydroxyhexanoyl-CoA <=> 3-Oxohexanoyl-CoA. (S)-Hydroxyhexanoyl-CoA + NAD+ <=> 3-Oxohexanoyl-CoA + NADH + H+ (R04748, EC 1.1.1.35). Catalysed by 3-hydroxyacyl-CoA dehydrogenase / enoyl-CoA hydratase / 3-hydroxybutyryl-CoA epimerase: fadJ; 3-hydroxyacyl-CoA dehydrogenase / enoyl-CoA hydratase / 3-hydroxybutyryl-CoA epimerase / enoyl-CoA isomerase: fadB.
24) 3-Oxohexanoyl-CoA <=> Butanoyl-CoA + Acetyl-CoA. Acetyl-CoA + Butanoyl-CoA <=> CoA + 3-Oxohexanoyl-CoA (R01177, EC 2.3.1.16, 2.3.1.9). Catalysed by acetyl-CoA C-acetyltransferase: M636_02315, M636_05000, M636_05415; acetyl-CoA acyltransferase: fadI, fadA.
25) Butanoyl-CoA => Crotonoyl-CoA. Butanoyl-CoA + FAD <=> FADH2 + Crotonoyl-CoA (R01175, EC 1.3.99.-). Catalysed by acyl-CoA dehydrogenase: fadE, M636_15650.
26) Crotonoyl-CoA <=> (S)-3-Hydroxybutanoyl-CoA. (S)-3-Hydroxybutanoyl-CoA <=> Crotonoyl-CoA + H2O (R03026, EC 4.2.1.17). Catalysed by 3-hydroxyacyl-CoA dehydrogenase / enoyl-CoA hydratase / 3-hydroxybutyryl-CoA epimerase: fadJ; 3-hydroxyacyl-CoA dehydrogenase / enoyl-CoA hydratase / 3-hydroxybutyryl-CoA epimerase / enoyl-CoA isomerase: fadB.
27) (S)-3-Hydroxybutanoyl-CoA <=> Acetoacetyl-CoA. (S)-3-Hydroxybutanoyl-CoA + NAD+ <=> Acetoacetyl-CoA + NADH + H+ (R01975, EC 1.1.1.35). Catalysed by 3-hydroxyacyl-CoA dehydrogenase / enoyl-CoA hydratase / 3-hydroxybutyryl-CoA epimerase: fadJ; 3-hydroxyacyl-CoA dehydrogenase / enoyl-CoA hydratase / 3-hydroxybutyryl-CoA epimerase / enoyl-CoA isomerase: fadB.
28) Acetoacetyl-CoA <=> Acetyl-CoA. 2 Acetyl-CoA <=> CoA + Acetoacetyl-CoA (R00238, EC 2.3.1.16, 2.3.1.9). Catalysed by acetyl-CoA C-acetyltransferase: M636_02315, M636_05000, M636_05415; acetyl-CoA acyltransferase: fadI, fadA.

[Further reactions]
* Hexadecanoic acid <=> Palmitoyl-CoA. ATP + Hexadecanoic acid + CoA <=> AMP + Palmitoyl-CoA + Diphosphate (R01280, EC 6.2.1.3). Catalysed by long-chain-fatty-acid---CoA ligase: M636_17445, M636_12000, M636_20010, M636_05140.
* (S)-3-Hydroxybutanoyl-CoA <=> (R)-3-Hydroxybutanoyl-CoA (R03276, EC 5.1.2.3). Catalysed by 3-hydroxyacyl-CoA dehydrogenase / enoyl-CoA hydratase / 3-hydroxybutyryl-CoA epimerase: fadJ; 3-hydroxyacyl-CoA dehydrogenase / enoyl-CoA hydratase / 3-hydroxybutyryl-CoA epimerase / enoyl-CoA isomerase: fadB.
* cis,cis-3,6-Dodecadienoyl-CoA <=> trans,cis-Lauro-2,6-dienoyl-CoA (R04756, EC 5.3.3.8). Catalysed by 3-hydroxyacyl-CoA dehydrogenase / enoyl-CoA hydratase / 3-hydroxybutyryl-CoA epimerase / enoyl-CoA isomerase: fadB.
* Primary alcohol <=> Aldehyde. Primary alcohol + NAD+ <=> Aldehyde + NADH + H+ (R00623, EC 1.1.1.1). Catalysed by S-(hydroxymethyl)glutathione dehydrogenase / alcohol dehydrogenase: M636_07835; acetaldehyde dehydrogenase / alcohol dehydrogenase: M636_11240; alcohol dehydrogenase: M636_02050.

[Compounds on the reference map, across all species]
CoA; Acetyl-CoA; Aldehyde; Butanoyl-CoA; Palmitoyl-CoA; Fatty acid; Primary alcohol; Acyl-carrier protein; Hexadecanoic acid; Acetoacetyl-CoA; Reduced rubredoxin; Oxidized rubredoxin; Glutarate; Hexadecanal; Glutaryl-CoA; Long-chain fatty acid; 1-Hexadecanol; Crotonoyl-CoA; (S)-3-Hydroxybutanoyl-CoA; Alkane; Lauroyl-CoA; Octanoyl-CoA; Tetradecanoyl-CoA; L-Palmitoylcarnitine; 2-trans-Dodecenoyl-CoA; omega-Hydroxy fatty acid; (R)-3-Hydroxybutanoyl-CoA; alpha-Hydroxy fatty acid; (S)-3-Hydroxyhexadecanoyl-CoA; 3-Oxopalmitoyl-CoA; (S)-3-Hydroxytetradecanoyl-CoA; 3-Oxotetradecanoyl-CoA; (S)-3-Hydroxydodecanoyl-CoA; 3-Oxododecanoyl-CoA; (S)-Hydroxydecanoyl-CoA; 3-Oxodecanoyl-CoA; (S)-3-Hydroxyoctanoyl-CoA; 3-Oxooctanoyl-CoA; (S)-Hydroxyhexanoyl-CoA; 3-Oxohexanoyl-CoA; Hexanoyl-CoA; trans-Hex-2-enoyl-CoA; trans-Hexadec-2-enoyl-CoA; trans-Tetradec-2-enoyl-CoA; Decanoyl-CoA; trans-Dec-2-enoyl-CoA; trans-Oct-2-enoyl-CoA; trans,cis-Lauro-2,6-dienoyl-CoA; cis,cis-3,6-Dodecadienoyl-CoA; Long-chain acyl-[acyl-carrier protein]

This pathway is Fatty acid degradation - Vibrio parahaemolyticus O1:K33 CDC_K4557.
KEGG pathway vpk00071
Class: Metabolism > Lipid metabolism

[Modules complete in this genome]
* beta-Oxidation, acyl-CoA synthesis (M00086)
* beta-Oxidation (M00087)

[Related pathways]
* Citrate cycle (TCA cycle); Fatty acid biosynthesis; Glycerolipid metabolism; Glyoxylate and dicarboxylate metabolism; Butanoate metabolism
